One subsystem of v4.1.2 (Halion1/dFBA-Y.lipo), a genome-scale metabolic model of Yarrowia lipolytica: 23 reactions and 21 genes.

1. glutathione oxidoreductase, EC 1.8.1.7
   glutathione disulfide + H+ + NADPH -> 2 glutathione + NADP(+)  (mitochondrion)
   Genes: YALI0F21219g and YALI0E18029g
   Evidence: PMID 14672937
   Note: Reaction included due to orthology with S. cerevisiae gene, added by getModelFromHomology

2. isocitrate dehydrogenase, EC 1.1.1.42
   isocitrate + NADP(+) -> 2-oxoglutarate + CO2 + NADPH  (mitochondrion)
   Genes: YALI0F04095g
   Evidence: PMID 1989987, 8099357
   Note: Reaction included due to bidirectional BLAST with S. cerevisiae gene, added by getModelFromHomology

3. isocitrate dehydrogenase (NADP+), peroxisomal, EC 1.1.1.42
   isocitrate + NADP(+) -> 2-oxoglutarate + CO2 + NADPH  (peroxisome)
   Genes: YALI0F04095g
   Evidence: PMID 9175438
   Note: Reaction included due to orthology and bidirectional BLAST with S. cerevisiae gene, added by getModelFromHomology

4. ornithine decarboxylase, EC 4.1.1.17
   H+ + ornithine -> CO2 + putrescine  (cytoplasm)
   Genes: YALI0B11330g
   Note: Reaction included due to bidirectional BLAST with S. cerevisiae gene, added by getModelFromHomology

5. spermidine synthase, EC 2.5.1.16
   putrescine + S-adenosylmethioninamine -> 5'-S-methyl-5'-thioadenosine + H+ + spermidine  (cytoplasm)
   Genes: YALI0E04763g or YALI0E33143g

6. spermine synthase, EC 2.5.1.22
   S-adenosylmethioninamine + spermidine -> 5'-S-methyl-5'-thioadenosine + H+ + spermine  (cytoplasm)
   Genes: YALI0E04763g or YALI0E33143g

7. ribonucleotide reductase, EC 1.17.4.1
   ADP + TRX1 -> dADP + H2O + TRX1 disulphide  (cytoplasm)
   Genes: YALI0B03630g or YALI0D03333g or YALI0F31735g

8. ribonucleotide reductase, EC 1.17.4.1
   ADP + TRX1 -> dADP + H2O + TRX1 disulphide  (nucleus)
   Genes: YALI0B03630g or YALI0D03333g or YALI0F31735g

9. ribonucleotide reductase, EC 1.17.4.1
   CDP + TRX1 -> dCDP + H2O + TRX1 disulphide  (cytoplasm)
   Genes: YALI0B03630g or YALI0D03333g or YALI0F31735g

10. ribonucleotide reductase, EC 1.17.4.1
   CDP + TRX1 -> dCDP + H2O + TRX1 disulphide  (nucleus)
   Genes: YALI0B03630g or YALI0D03333g or YALI0F31735g

11. ribonucleotide reductase, EC 1.17.4.1
   GDP + TRX1 -> dGDP + H2O + TRX1 disulphide  (cytoplasm)
   Genes: YALI0B03630g or YALI0D03333g or YALI0F31735g

12. ribonucleotide reductase, EC 1.17.4.1
   GDP + TRX1 -> dGDP + H2O + TRX1 disulphide  (nucleus)
   Genes: YALI0B03630g or YALI0D03333g or YALI0F31735g

13. thioredoxin reductase (NADPH), EC 1.8.1.7, 1.8.1.9
   H+ + NADPH + TRX1 disulphide -> NADP(+) + TRX1  (mitochondrion)
   Genes: (YALI0F01496g and YALI0D27126g) or (YALI0F01496g and YALI0E18029g)
   Evidence: PMID 15701801
   Note: Reaction included due to orthology and bidirectional BLAST with S. cerevisiae gene, added by getModelFromHomology, manual curated grRules

14. 5-oxo-L-proline amidohydrolase (ATP-hydrolysing), EC 3.5.2.9
   ATP + 2 H2O + 5-oxoproline -> ADP + L-glutamate + phosphate  (cytoplasm)
   Genes: YALI0E02398g
   Note: Reaction included from KEGG

15. gamma-glutamylcysteine synthetase, EC 6.3.2.2
   ATP + L-cysteine + L-glutamate -> ADP + H+ + L-gamma-glutamyl-L-cysteine + phosphate  (cytoplasm)
   Genes: YALI0E30129g
   Note: Reaction included due to orthology and bidirectional BLAST with S. cerevisiae gene, added by getModelFromHomology

16. glutathione synthetase, EC 6.3.2.3
   ATP + L-gamma-glutamyl-L-cysteine + L-glycine -> ADP + glutathione + H+ + phosphate  (cytoplasm)
   Genes: YALI0C17831g
   Note: Reaction included due to orthology and bidirectional BLAST with S. cerevisiae gene, added by getModelFromHomology

17. g-glutamyltransferase, EC 2.3.2.2, 3.4.19.13
   glutathione + L-alanine -> L-cysteinylglycine + L-gamma-glutamyl-L-alanine  (cytoplasm)
   Genes: YALI0C11363g
   Note: Reaction included due to orthology with S. cerevisiae gene, added by getModelFromHomology

18. glutathione gamma-glutamylaminopeptidase, EC 3.4.19.13
   glutathione + H2O <-> L-cysteinylglycine + L-glutamate  (cytoplasm)
   Genes: YALI0C11363g or YALI0C20669g
   Note: Reaction included from KEGG

19. glutathione peridoxase, EC 1.11.1.15, 1.11.1.9
   2 glutathione + hydrogen peroxide <-> glutathione disulfide + 2 H2O  (cytoplasm)
   Genes: YALI0C05467g or YALI0E02310g
   Note: Reaction included due to orthology with S. cerevisiae gene, added by getModelFromHomology

20. glutathione oxidoreductase, EC 1.8.1.7
   glutathione disulfide + H+ + NADPH -> 2 glutathione + NADP(+)  (cytoplasm)
   Genes: (YALI0C05467g and YALI0E18029g) or (YALI0B13398g and YALI0E18029g)
   Note: Reaction included due to orthology and bidirectional BLAST with S. cerevisiae gene, added by getModelFromHomology, manual curated grRules

21. glucose 6-phosphate dehydrogenase, EC 1.1.1.49
   D-glucose 6-phosphate + NADP(+) -> 6-O-phosphono-D-glucono-1,5-lactone + H+ + NADPH  (cytoplasm)
   Genes: YALI0E22649g
   Evidence: PMID 2269430
   Note: Reaction included due to orthology and bidirectional BLAST with S. cerevisiae gene, added by getModelFromHomology

22. isocitrate dehydrogenase (NADP), EC 1.1.1.42
   isocitrate + NADP(+) -> 2-oxoglutarate + CO2 + NADPH  (cytoplasm)
   Genes: YALI0F04095g
   Evidence: PMID 9175438
   Note: Reaction included due to orthology and bidirectional BLAST with S. cerevisiae gene, added by getModelFromHomology

23. phosphogluconate dehydrogenase, EC 1.1.1.44
   6-phospho-D-gluconate + NADP(+) -> CO2 + D-ribulose 5-phosphate + NADPH  (cytoplasm)
   Genes: YALI0B15598g
   Evidence: PMID 24626
   Note: Reaction included due to orthology and bidirectional BLAST with S. cerevisiae gene, added by getModelFromHomology

Genes: YALI0C11363g, YALI0E30129g, YALI0E22649g, YALI0C05467g, YALI0E18029g, YALI0B13398g, YALI0F21219g, YALI0E02310g, YALI0C17831g, YALI0F04095g, YALI0B11330g, YALI0B15598g, YALI0B03630g, YALI0D03333g, YALI0F31735g, YALI0E04763g, YALI0E33143g, YALI0F01496g, YALI0D27126g, YALI0E02398g, YALI0C20669g

Subsystem: Glutathione metabolism